Inositol phosphate metabolism in an organism or community that the file does not name
Subsystem of SRR9206170.asm1 (Gibbons-Lab/2021_microbiome_course_data), a genome-scale metabolic model of an organism or community that the file does not name. It holds 3 reactions and 1 gene.
The model file names no subsystems; reactions are grouped by the subsystem or pathway that their identifiers have in BiGG, VMH, KEGG or MetaCyc, so a group may be only a fragment of its pathway.

reaction | equation | compartment | EC | gene rule | PMID
MI1PS: Myo Inositol 1 phosphate synthase | D-Glucose 6-phosphate → 1D-myo-Inositol 1-phosphate | cytosol | 5.5.1.4 | - | -
MI3PS: 1D-myo-inositol-3-phosphate lyase (isomerizing) | D-Glucose 6-phosphate ⇌ 1D-myo-Inositol 3-phosphate | cytosol | 5.5.1.4 | - | -
MI3PP: 1D-myo-Inositol 3-phosphate phosphohydrolase | H2O + 1D-myo-Inositol 3-phosphate → Myo-Inositol + Phosphate | cytosol | 3.1.3.25 | k141_132_19 | -